# Cardiolipin Biosynthesis CL(20:5(5Z,8Z,11Z,14Z,17Z)/20:2(11Z,14Z)/20:2(11Z,14Z)/18:0) (SMP0330233)

Organism: Mus musculus
Category: Metabolite Pathway / Metabolic

## Description
Cardiolipin (CL) is an important component of the inner mitochondrial membrane where it constitutes about 20% of the total lipid composition. It is essential for the optimal function of numerous enzymes that are involved in mitochondrial energy metabolism (Wikipedia). Cardiolipin biosynthesis occurs mainly in the mitochondria, but there also exists an alternative synthesis route for CDP-diacylglycerol that takes place in the endoplasmic reticulum. This second route may supplement this pathway. All membrane-localized enzymes are coloured dark green in the image. First, dihydroxyacetone phosphate (or glycerone phosphate) from glycolysis is used by the cytosolic enzyme glycerol-3-phosphate dehydrogenase [NAD(+)] to synthesize sn-glycerol 3-phosphate. Second, the mitochondrial outer membrane enzyme glycerol-3-phosphate acyltransferase esterifies an acyl-group to the sn-1 position of sn-glycerol 3-phosphate to form 1-acyl-sn-glycerol 3-phosphate (lysophosphatidic acid or LPA). Third, the enzyme 1-acyl-sn-glycerol-3-phosphate acyltransferase converts LPA into phosphatidic acid (PA or 1,2-diacyl-sn-glycerol 3-phosphate) by esterifying an acyl-group to the sn-2 position of the glycerol backbone. PA is then transferred to the inner mitochondrial membrane to continue cardiolipin synthesis. Fourth, magnesium-dependent phosphatidate cytidylyltransferase catalyzes the conversion of PA into CDP-diacylglycerol. Fifth, CDP-diacylglycerol--glycerol-3-phosphate 3-phosphatidyltransferase synthesizes phosphatidylglycerophosphate (PGP). Sixth, phosphatidylglycerophosphatase and protein-tyrosine phosphatase dephosphorylates PGP to form phosphatidylglycerol (PG). Last, cardiolipin synthase catalyzes the synthesis of cardiolipin by transferring a phosphatidyl group from a second CDP-diacylglycerol to PG. It requires a divalent metal cation cofactor.

## References
PMID 3027100, PMID 3755721, PMID 3015943, PMID 1721057, PMID 16682971, PMID 16141072